One subsystem of AGORA2 Streptococcus agalactiae MRI Z1 218, a genome-scale metabolic model of Streptococcus agalactiae MRI Z1 218, version 2.01: 19 reactions and 28 genes.

- 1-Pyrroline-4-hydroxy-2-carboxylate + Water + proton ⇌ 2,5-Dioxopentanoate + Ammonium in the cytosol. 1-Pyrroline-4-hydroxy-2-carboxylate aminohydrolase (decyclizing) (EC 3.5.4.22), encoded by SAG0166_RS0108835. MetaNetX MNXR93752.
- 5-Deoxyadenosine + Water → 5-deoxyribose + Adenine in the cytosol. 5-deoxyadenosine nuclosidase, no gene assigned.
- S-Adenosyl-L-methionine + proton → S-Adenosylmethioninamine + Carbon dioxide in the cytosol. Adenosylmethionine Decarboxylase (EC 4.1.1.50), no gene assigned. Rhea 15984; KEGG R00178; MetaNetX MNXR95455.
- 4-Aminobutanoate + L-arginine ⇌ 4-Guanidinobutanoate + Ornithine in the cytosol. L-Arginine:glycine amidinotransferase, encoded by SAG0166_RS0107005 or SAG0166_RS0104220 or SAG0166_RS0103835 or fsa [WP_000873297.1].
- 2-Oxoglutarate + Ornithine → L-Glutamate 5-semialdehyde + L-glutamate in the cytosol. ornithine transaminase (EC 2.6.1.13), no gene assigned. MetaNetX MNXR32050.
- ATP + L-glutamate → ADP + L-Glutamate 5-phosphate in the cytosol. glutamate 5-kinase (EC 2.7.2.11), encoded by 1154881.3.1428.peg. MetaNetX MNXR32778.
- L-arginine + Water → L-citrulline + Ammonium in the cytosol. Arginine deiminase (EC 3.5.3.6), encoded by (WP_000194840.1 or SAG0166_RS0103480) or (WP_000194840.1 or SAG0166_RS0103480). MetaNetX MNXR81722.
- ATP + Carbon dioxide + Ammonium ⇌ ADP + Carbamoyl phosphate + 2 proton in the cytosol. Carbamate kinase (EC 2.7.2.2), encoded by arcC [WP_001074357.1] or SAG0166_RS0103500 or WP_000237846.1 or SAG0166_RS0103165. MetaNetX MNXR81878.
- N(2)-acetyl-L-ornithine + Carbamoyl phosphate → N-Acetyl-L-citrulline + hydrogenphosphate in the cytosol. N-acetylornithine carbamoyltransferase (EC 2.1.3.9), encoded by QOR44_RS01290 [WP_001203821.1] or SAG0166_RS0107265 or SAG0166_RS0103830 or tkt [WP_000141866.1] or WP_000141743.1 or QOR44_RS01285 [WP_000203489.1]. MetaNetX MNXR8742.
- creatinine + Water + proton ⇌ N-Methylhydantoin + Ammonium in the cytosol. Creatinine iminohydrolase, encoded by SAG0166_RS0108845.
- 2-Oxoglutarate + erythro-4-hydroxy-L-glutamate(1-) → 4-hydroxy-2-oxoglutarate(2-) + L-glutamate in the cytosol. L-Erythro-4-Hydroxyglutamate:2-Oxoglutarate Aminotransferase (EC 2.6.1.1), encoded by SAG0166_RS0108170 or QOR44_RS02875 [WP_000221826.1]. MetaNetX MNXR33771.
- 4-hydroxy-2-oxoglutarate(2-) ⇌ glyoxylate + Pyruvate in the cytosol. 2-dehydro-3-deoxy-phosphogluconate aldolase (EC 4.1.2.14), encoded by (SAG0166_RS0108605 and SAG0166_RS0108605) or SAG0166_RS0108605. MetaNetX MNXR1487.
- gamma-glutamyl-gamma-butyraldehyde + Water + Nicotinamide adenine dinucleotide phosphate ⇌ gamma-glutamyl-gamma aminobutyric acid + 2 proton + Nicotinamide adenine dinucleotide phosphate - reduced in the cytosol. gamma-glutamyl-gamma aminobutyric acid dehydrogenase (EC 1.2.1.-), encoded by WP_000542450.1 or SAG0166_RS0109680. MetaNetX MNXR2598.
- gamma-glutamyl-gamma-butyraldehyde + Water + Nicotinamide adenine dinucleotide ⇌ gamma-glutamyl-gamma aminobutyric acid + 2 proton + Nicotinamide adenine dinucleotide - reduced in the cytosol. Gamma-glutamyl-gamma aminobutyric acid dehydrogenase, NAD (EC 1.2.1.-), encoded by WP_000542450.1 or SAG0166_RS0109680. MetaNetX MNXR85589.
- S-Adenosyl-L-methionine + [Myeline basic protein] L-arginine ⇌ S-Adenosyl-L-homocysteine + proton + [Myeline basic protein] N(omega)-methyl-L-arginine in the cytosol. S-Adenosyl-L-methionine:[myelin-basic-protein]-arginine N-omega methyltransferase, encoded by WP_024439951.1.
- 5-Methylthioadenosine + Water → 5-Methylthio-D-ribose + Adenine in the cytosol. methylthioadenosine nucleosidase (EC 3.2.2.16), encoded by SAG0166_RS0100335 and SAG0166_RS0100335. MetaNetX MNXR3638.
- Nicotinamide adenine dinucleotide phosphate + L-proline ⇌ 1-Pyrroline-5-carboxylate + 2 proton + Nicotinamide adenine dinucleotide phosphate - reduced in the cytosol. L-ProlineNADP+ 5-oxidoreductase (EC 1.5.1.2), encoded by WP_001865901.1 or SAG0166_RS0102080. MetaNetX MNXR7299.
- Nicotinamide adenine dinucleotide + L-proline → 1-Pyrroline-5-carboxylate + 2 proton + Nicotinamide adenine dinucleotide - reduced in the cytosol. L-ProlineNAD+ 5-Oxidoreductase (EC 1.5.1.2, 1.5.99.8), encoded by WP_001865901.1 or SAG0166_RS0102080. Rhea 14108; KEGG R01248; MetaNetX MNXR102303.
- 2 Water + 2 proton + N2-Succinyl-L-arginine → Carbon dioxide + 2 Ammonium + N2-Succinyl-L-ornithine in the cytosol. Succinylarginine dihydrolase (EC 2.6.1.69), encoded by WP_000194840.1 or SAG0166_RS0103480. MetaNetX MNXR84149.

Subsystem: Arginine and proline metabolism